Benzoate degradation in Prevotella sp. CAG:732 (metagenomic species pangenome msp_0078)
Subsystem of Gut microbiome atlas model msp_0078, a genome-scale metabolic model of Prevotella sp. CAG:732 (metagenomic species pangenome msp_0078). It holds 4 reactions.
The model file names no subsystems; reactions are grouped by the subsystem or pathway that their identifiers have in BiGG, VMH, KEGG or MetaCyc, so a group may be only a fragment of its pathway.

reaction | equation | compartment | EC | gene rule | PMID
4-Hydroxy-4-carboxymethyl-2-oxoglutarate pyruvate-lyase | 4-Carboxy-4-hydroxy-2-oxoadipate => Pyruvate + Oxaloacetate | cytosol | 4.1.3.17 | - | -
4-Hydroxy-4-methyl-2-oxoglutarate pyruvate-lyase | 2 Pyruvate => Parapyruvate | cytosol | 4.1.3.17 | - | -
4-Carboxymuconolactone carboxy-lyase | H+ + 4-Carboxymuconolactone <=> CO2 + 3-oxoadipate-enol-lactone | cytosol | 4.1.1.44 | - | -
2-Hydroxy-4-oxobutane-1,2,4-tricarboxylate 2,3-hydro-lyase | 4-Carboxy-4-hydroxy-2-oxoadipate <=> H2O + 4-Oxalomesaconate | cytosol | 4.2.1.83 | - | -